EMBL GEMs Pseudomonas putida KT2440: Methionine Metabolism
Organism: Pseudomonas putida KT2440
20 reactions and 19 genes.
The model file names no subsystems; reactions are grouped by the subsystem or pathway that their identifiers have in BiGG, VMH, KEGG or MetaCyc, so a group may be only a fragment of its pathway.

1. Homoserine O trans acetylase, EC 2.3.1.31
   Acetyl-CoA + L-Homoserine <-> Coenzyme A + O Acetyl L homoserine  (cytosol)
   Genes: NP_747198.1 and NP_747199.1

2. O acetylhomoserine  thiol  lyase, EC 2.5.1.49
   Hydrogen sulfide + O Acetyl L homoserine -> Acetate + H+ + L-Homocysteine  (cytosol)
   Genes: NP_744673.1

3. Adenosylhomocysteinase, EC 3.3.1.1
   S-Adenosyl-L-homocysteine + H2O <-> Adenosine + L-Homocysteine  (cytosol)
   Genes: YP_009237194.1

4. Cystathionine beta synthase, EC 4.2.1.22
   L-Homocysteine + L-Serine -> L-Cystathionine + H2O  (cytosol)
   Genes: NP_743274.1

5. Cystathionine g lyase, EC 4.4.1.1
   L-Cystathionine + H2O -> 2-Oxobutanoate + L-Cysteine + Ammonium  (cytosol)
   Genes: NP_742820.1 or NP_746703.1

6. O-succinylhomoserine lyase (L-cysteine), EC 2.5.1.48
   L-Cysteine + O-Succinyl-L-homoserine -> L-Cystathionine + H+ + Succinate  (cytosol)
   Genes: NP_742820.1 or NP_746463.1 or NP_746703.1

7. Homocysteine S-methyltransferase, EC 2.1.1.10
   S-Adenosyl-L-methionine + L-Homocysteine -> S-Adenosyl-L-homocysteine + H+ + L-Methionine  (cytosol)
   Genes: NP_742819.1 or NP_744920.1

8. S-adenosylhomocysteine nucleosidase, EC 3.2.2.9
   S-Adenosyl-L-homocysteine + H2O -> Adenine + S-Ribosyl-L-homocysteine  (cytosol)
   Genes: NP_745397.1

9. Methionine adenosyltransferase, EC 2.5.1.6
   ATP + H2O + L-Methionine -> S-Adenosyl-L-methionine + Phosphate + Diphosphate  (cytosol)
   Genes: NP_747070.1

10. Methionine g lyase, EC 4.4.1.11
   H2O + L-Methionine -> 2-Oxobutanoate + Ammonium + Methanethiol  (cytosol)
   Genes: NP_743468.1 or NP_746463.1

11. Methionine oxidation (spontaneous)
   Hydrogen peroxide + L-Methionine -> H2O + L-Methionine Sulfoxide  (cytosol)
   Genes: none (spontaneous)

12. L-methionine-S-oxide reductase, EC 1.8.4.14
   L-Methionine Sulfoxide + Reduced thioredoxin -> H2O + L-Methionine + Oxidized thioredoxin  (cytosol)
   Genes: (NP_742503.1 and NP_742674.1) or (NP_742503.1 and NP_747316.1)

13. Methionine oxidation 2 (spontaneous)
   Hydrogen peroxide + L-Methionine -> H2O + L-methionine-R-sulfoxide  (cytosol)
   Genes: none (spontaneous)

14. L-methionine-R-sulfoxide reductase, EC 1.8.4.14
   L-methionine-R-sulfoxide + Reduced thioredoxin -> H2O + L-Methionine + Oxidized thioredoxin  (cytosol)
   Genes: (NP_742674.1 and NP_744028.1) or (NP_744028.1 and NP_747316.1)

15. Homocysteine Methyltransferase, EC 2.1.1.10
   L-Homocysteine + S-Methyl-L-methionine -> H+ + 2 L-Methionine  (cytosol)
   Genes: NP_744920.1

16. Methionine synthase, EC 2.1.1.13
   5-Methyltetrahydrofolate + L-Homocysteine -> H+ + L-Methionine + 5,6,7,8-Tetrahydrofolate  (cytosol)
   Genes: NP_744524.1 or NP_746746.1

17. METS, EC 2.1.1.13
   5-Methyltetrahydrofolate + L-Homocysteine -> L-Methionine + 5,6,7,8-Tetrahydrofolate  (cytosol)
   Genes: NP_746746.1

18. Homoserine O-succinyltransferase, EC 2.3.1.46
   L-Homoserine + Succinyl-CoA -> Coenzyme A + O-Succinyl-L-homoserine  (cytosol)

19. O-succinylhomoserine lyase (H2S), EC 2.5.1.48
   Hydrogen sulfide + O-Succinyl-L-homoserine -> H+ + L-Homocysteine + Succinate  (cytosol)
   Genes: NP_742820.1 or NP_746703.1

20. O succinylhomoserine lyase  elimination   reversible, EC 4.2.99.9
   H2O + O-Succinyl-L-homoserine -> 2-Oxobutanoate + H+ + Ammonium + Succinate  (cytosol)
   Genes: NP_742820.1 or NP_746703.1

Genes: YP_009237194.1, NP_745397.1, NP_744673.1, NP_742820.1, NP_746703.1, NP_743274.1, NP_742819.1, NP_744920.1, NP_747198.1, NP_747199.1, NP_747070.1, NP_743468.1, NP_746463.1, NP_744524.1, NP_746746.1, NP_742503.1, NP_742674.1, NP_747316.1, NP_744028.1